AGORA2 Lactobacillus iners LactinV 03V1 b: Alanine and aspartate metabolism
Organism: Lactobacillus iners LactinV 03V1 b
5 reactions and 4 genes.
Reactions are grouped by the subsystem they have in other AGORA2 strains.

1. D-alanine--D-alanine ligase (EC 6.3.2.4)
   2 D-alanine + ATP → ADP + D-Alanyl-D-alanine + H+ + phosphate  (cytoplasm)

2. N-Acetyl-L-Aspartate Amidohydrolase, EC 3.5.1.15
   N-acetyl-L-aspartate(2-) + H2O → Acetate + L-aspartate  (cytoplasm)
   Genes: HMPREF9212_RS06635

3. Asparagine Synthase (Glutamine-Hydrolysing), EC 6.3.5.4
   L-aspartate + ATP + L-glutamine + H2O → AMP + L-asparagine + L-glutamate + H+ + Diphosphate  (cytoplasm)
   Genes: HMPREF9212_RS02455

4. Aspartate Transaminase, EC 2.6.1.1
   2-Oxoglutarate + L-aspartate ⇌ L-glutamate + Oxaloacetate  (cytoplasm)
   Genes: WP_006732732.1

5. asparagine synthetase, EC 6.3.1.1
   L-aspartate + ATP + Ammonium → AMP + L-asparagine + H+ + Diphosphate  (cytoplasm)
   Genes: HMPREF9212_RS01025

Genes: HMPREF9212_RS02455, HMPREF9212_RS01025, WP_006732732.1, HMPREF9212_RS06635